Pyrimidine metabolism in Rickettsia prowazekii str. BuV67-CWPP
Subsystem of Path2Models BMID000000141318, a genome-scale metabolic model of Rickettsia prowazekii str. BuV67-CWPP. It holds 26 reactions and 25 genes.
The model assigns no subsystems; reactions are grouped by the KEGG pathway of their KEGG reaction, so a group may be only a fragment of its pathway. Arrows are two-way because the pipeline did not curate directions.

- UDP + ADP <-> ATP + UMP(2-) in the intracellular. ATP:UMP phosphotransferase (EC 2.7.4.14, 2.7.4.22, 2.7.4.25, 2.7.4.4), encoded by MA1_00750 or MA1_02505.
- H(+) + UDP + ATP <-> UTP (3-) + ADP in the intracellular. ATP:UDP phosphotransferase (EC 2.7.4.6), encoded by MA1_00260.
- diphosphate(3-) + A 3'-phosphopolynucleotide <-> UTP (3-) + A 3'-phosphopolynucleotide in the intracellular. UTP:RNA uridylyltransferase (EC 2.7.7.48, 2.7.7.52, 2.7.7.6), encoded by MA1_00670 or MA1_00675 or MA1_02770 or MA1_03045.
- UDP + A 3'-phosphopolynucleotide <-> A 3'-phosphopolynucleotide + phosphate in the intracellular. polyribonucleotide:phosphate uridylyltransferase (EC 2.7.7.8), encoded by MA1_02425.
- A 3'-phosphopolynucleotide + CTP(3-) <-> diphosphate(3-) + A 3'-phosphopolynucleotide in the intracellular. CTP:RNA cytidylyltransferase (DNA-directed) (EC 2.7.7.48, 2.7.7.6), encoded by MA1_00670 or MA1_00675 or MA1_02770 or MA1_03045.
- CDP + A 3'-phosphopolynucleotide <-> A 3'-phosphopolynucleotide + phosphate in the intracellular. polyribonucleotide:phosphate cytidylyltransferase (EC 2.7.7.8), encoded by MA1_02425.
- diphosphate(3-) + DNA <-> dCTP(3-) + DNA in the intracellular. Deoxycytidine triphosphate:DNA deoxynucleotidyltransferase (DNA-directed) (EC 2.7.7.7), encoded by MA1_00830 or MA1_00920 or MA1_02035 or MA1_03535 or MA1_03755 or MA1_03765 or MA1_04185 or MA1_04220.
- H(+) + ATP + dCDP <-> dCTP(3-) + ADP in the intracellular. ATP:dCDP phosphotransferase (EC 2.7.4.6), encoded by MA1_00260.
- H(+) + H2O + dCTP(3-) <-> NH4(+) + dUTP(3-) in the intracellular. dCTP aminohydrolase (EC 3.5.4.13, 3.5.4.14), encoded by MA1_00330.
- H2O + dUTP(3-) <-> H(+) + diphosphate(3-) + dUMP in the intracellular. dUTP nucleotidohydrolase (EC 3.6.1.19, 3.6.1.23), encoded by MA1_01935.
- H(+) + (6R)-5,10-methylenetetrahydrofolate + dUMP + NADPH <-> dTMP + NADP(+) + (6S)-5,6,7,8-tetrahydrofolate in the intracellular. 5,10-methylenetetrahydrofolate,NADPH:dUMP C-methyltransferase (EC 2.1.1.148), encoded by MA1_01460.
- dTDP + ADP <-> dTMP + ATP in the intracellular. ATP:dTMP phosphotransferase (EC 2.7.4.12, 2.7.4.9), encoded by MA1_03280.
- H(+) + thioredoxin disulfide + NADPH <-> thioredoxin + NADP(+) in the intracellular. NADPH:oxidized-thioredoxin oxidoreductase (EC 1.6.4.5, 1.8.1.9), encoded by MA1_02165 or MA1_02475.
- thioredoxin + UDP <-> thioredoxin disulfide + H2O + dUDP in the intracellular. 2'-Deoxyuridine 5'-diphosphate:oxidized-thioredoxin 2'-oxidoreductase (EC 1.17.4.1), encoded by MA1_02465 or MA1_02470.
- H(+) + ATP + dUDP <-> dUTP(3-) + ADP in the intracellular. ATP:dUDP phosphotransferase (EC 2.7.4.6), encoded by MA1_00260.
- dUDP + ADP <-> dUMP + ATP in the intracellular. ATP:dUMP phosphotransferase (EC 2.7.4.14, 2.7.4.22, 2.7.4.25, 2.7.4.4, 2.7.4.9, 2.7.4.-), encoded by MA1_03280.
- thioredoxin + CDP <-> thioredoxin disulfide + H2O + dCDP in the intracellular. 2'-Deoxycytidine diphosphate:oxidized-thioredoxin 2'-oxidoreductase (EC 1.17.4.1), encoded by MA1_02465 or MA1_02470.
- dCDP + ADP <-> dCMP(2-) + ATP in the intracellular. ATP:dCMP phosphotransferase (EC 2.7.4.14, 2.7.4.25, 2.7.4.-), encoded by MA1_02505.
- H2O + dCDP <-> H(+) + dCMP(2-) + phosphate in the intracellular. dCDP nucleotidohydrolase (EC 3.6.1.12, 3.6.1.15, 3.6.1.19, 3.6.1.6, 3.6.1.9), encoded by MA1_02505.
- diphosphate(3-) + DNA <-> dTTP(3-) + DNA in the intracellular. deoxythymidine triphosphate:DNA deoxynucleotidyltransferase (DNA-directed) (EC 2.7.7.7), encoded by MA1_00830 or MA1_00920 or MA1_02035 or MA1_03535 or MA1_03755 or MA1_03765 or MA1_04185 or MA1_04220.
- H(+) + dTDP + ATP <-> dTTP(3-) + ADP in the intracellular. ATP:dTDP phosphotransferase (EC 2.7.4.6), encoded by MA1_00260.
- H(+) + H2O + CTP(3-) <-> UTP (3-) + NH4(+) in the intracellular. CTP aminohydrolase (EC 3.5.4.13), encoded by MA1_00330.
- 2 H(+) + CTP(3-) + ADP + phosphate <-> UTP (3-) + NH4(+) + ATP in the intracellular. UTP:ammonia ligase (ADP-forming) (EC 6.3.4.2), encoded by MA1_01840.
- 2 H(+) + CTP(3-) + ADP + L-glutamate + phosphate <-> UTP (3-) + H2O + ATP + L-glutamine zwitterion in the intracellular. UTP:L-glutamine amido-ligase (ADP-forming) (EC 6.3.4.2), encoded by MA1_01840.
- H(+) + CDP + ATP <-> CTP(3-) + ADP in the intracellular. ATP:CDP phosphotransferase (EC 2.7.4.3, 2.7.4.6), encoded by MA1_00260.
- CDP + ADP <-> ATP + CMP in the intracellular. ATP:CMP phosphotransferase (EC 2.7.4.14, 2.7.4.25, 2.7.4.3), encoded by MA1_02505.